Androgen metabolism in Homo sapiens
Subsystem of ecModel (SysBioChalmers/EnzymeConstrained_humanModels), a genome-scale metabolic model of Homo sapiens. It holds 125 reactions and 28 genes.

reaction | equation | compartment | EC | gene rule | PMID
HMR_1945No1: (No1) | H+ [endoplasmic reticulum] + NADPH [endoplasmic reticulum] + O2 [endoplasmic reticulum] + pregnenolone [endoplasmic reticulum] + 0.0003268 prot_P05093 [extracellular] -> 17alpha-hydroxypregnenolone [endoplasmic reticulum] + H2O [endoplasmic reticulum] + NADP+ [endoplasmic reticulum] | several | - | CYP17A1 | -
arm_HMR_1960: (arm) | 17alpha-hydroxypregnenolone + NADPH + O2 -> pmet_HMR_1960 | endoplasmic reticulum | - | CYP17A1 or BCO2 | -
HMR_1960No1: (No1) | 2.1701e-06 prot_P05093 [extracellular] + pmet_HMR_1960 [endoplasmic reticulum] -> acetate [endoplasmic reticulum] + dehydroepiandrosterone [endoplasmic reticulum] + H2O [endoplasmic reticulum] + NADP+ [endoplasmic reticulum] | several | - | CYP17A1 | -
arm_HMR_1960_REV: (reversible) (arm) | acetate + dehydroepiandrosterone + H2O + NADP+ -> pmet_HMR_1960_REV | endoplasmic reticulum | - | CYP17A1 or BCO2 | -
HMR_1960_REVNo1: (reversible) (No1) | 2.1701e-06 prot_P05093 [extracellular] + pmet_HMR_1960_REV [endoplasmic reticulum] -> 17alpha-hydroxypregnenolone [endoplasmic reticulum] + NADPH [endoplasmic reticulum] + O2 [endoplasmic reticulum] | several | - | CYP17A1 | -
HMR_1960_REVNo2: (reversible) (No2) | 0.052411 prot_Q9BYV7 [extracellular] + pmet_HMR_1960_REV [endoplasmic reticulum] -> 17alpha-hydroxypregnenolone [endoplasmic reticulum] + NADPH [endoplasmic reticulum] + O2 [endoplasmic reticulum] | several | - | BCO2 | -
arm_HMR_1968: (arm) | dehydroepiandrosterone + NAD+ -> pmet_HMR_1968 | endoplasmic reticulum | - | HSD3B1 or HSD3B2 | -
HMR_1968No1: (No1) | 5.6805e-08 prot_P14060 [extracellular] + pmet_HMR_1968 [endoplasmic reticulum] -> 5-androstene-3,17-dione [endoplasmic reticulum] + H+ [endoplasmic reticulum] + NADH [endoplasmic reticulum] | several | - | HSD3B1 | -
arm_HMR_1971: (arm) | 5-androstene-3,17-dione + H+ + NAD+ -> pmet_HMR_1971 | endoplasmic reticulum | - | HSD3B1 or HSD3B2 | -
HMR_1971No1: (No1) | 2.0425e-05 prot_P14060 [extracellular] + pmet_HMR_1971 [endoplasmic reticulum] -> 4-androstene-3,17-dione [endoplasmic reticulum] + NADH [endoplasmic reticulum] | several | - | HSD3B1 | -
arm_HMR_1974: (arm) | 4-androstene-3,17-dione + H+ + NADPH -> pmet_HMR_1974 | endoplasmic reticulum | - | HSD17B6 or HSD17B2 or HSD17B1 or ENSG00000112474 or HSD17B3 or HSD17B7 or HSD17B12 or AKR1C3 or HSD17B11 or HSD17B8 or ENSG00000225312 or ENSG00000228357 or ENSG00000228712 or ENSG00000232357 | -
HMR_1974No1: (No1) | 4.7893e-05 prot_O14756 [extracellular] + pmet_HMR_1974 [endoplasmic reticulum] -> NADP+ [endoplasmic reticulum] + testosterone [endoplasmic reticulum] | several | - | HSD17B6 | -
arm_HMR_1977: (arm) | H+ + NADPH + testosterone -> pmet_HMR_1977 | endoplasmic reticulum | - | SRD5A3 or SRD5A1 or SRD5A2 | -
HMR_1977No1: (No1) | 5.6632e-07 prot_Q9H8P0 [extracellular] + pmet_HMR_1977 [endoplasmic reticulum] -> 5-alpha-dihydrotestosterone [endoplasmic reticulum] + NADP+ [endoplasmic reticulum] | several | - | SRD5A3 | -
arm_HMR_2024: (arm) | 5-alpha-dihydrotestosterone + NADH -> pmet_HMR_2024 | endoplasmic reticulum | - | HSD3B1 or HSD3B2 | -
HMR_2024No1: (No1) | 0.00016835 prot_P14060 [extracellular] + pmet_HMR_2024 [endoplasmic reticulum] -> androstenediol [endoplasmic reticulum] + H+ [endoplasmic reticulum] + NAD+ [endoplasmic reticulum] | several | - | HSD3B1 | -
arm_HMR_2024_REV: (reversible) (arm) | androstenediol + H+ + NAD+ -> pmet_HMR_2024_REV | endoplasmic reticulum | - | HSD3B1 or HSD3B2 | -
HMR_2024_REVNo1: (reversible) (No1) | 0.0023148 prot_P14060 [extracellular] + pmet_HMR_2024_REV [endoplasmic reticulum] -> 5-alpha-dihydrotestosterone [endoplasmic reticulum] + NADH [endoplasmic reticulum] | several | - | HSD3B1 | -
RE3218RNo1: Steryl-Sulfatase (No1) | 5-alpha-dihydrotestosterone [endoplasmic reticulum] + H+ [endoplasmic reticulum] + sulfate [endoplasmic reticulum] + 4.2867e-05 prot_P08842 [extracellular] -> H2O [endoplasmic reticulum] + 5alpha-dihydrotestosterone-sulfate [endoplasmic reticulum] | several | - | STS | -
RE3218R_REVNo1: Steryl-Sulfatase (reversible) (No1) | H2O [endoplasmic reticulum] + 5alpha-dihydrotestosterone-sulfate [endoplasmic reticulum] + 4.2867e-05 prot_P08842 [extracellular] -> 5-alpha-dihydrotestosterone [endoplasmic reticulum] + H+ [endoplasmic reticulum] + sulfate [endoplasmic reticulum] | several | - | STS | -
RE3220RNo1: Steryl-Sulfatase (No1) | androsterone [endoplasmic reticulum] + H+ [endoplasmic reticulum] + sulfate [endoplasmic reticulum] + 4.2867e-05 prot_P08842 [extracellular] -> H2O [endoplasmic reticulum] + androsterone sulfate [endoplasmic reticulum] | several | - | STS | -
RE3220R_REVNo1: Steryl-Sulfatase (reversible) (No1) | H2O [endoplasmic reticulum] + androsterone sulfate [endoplasmic reticulum] + 4.2867e-05 prot_P08842 [extracellular] -> androsterone [endoplasmic reticulum] + H+ [endoplasmic reticulum] + sulfate [endoplasmic reticulum] | several | - | STS | -
HMR_2024_REVNo2: (reversible) (No2) | 0.0023148 prot_P26439 [extracellular] + pmet_HMR_2024_REV [endoplasmic reticulum] -> 5-alpha-dihydrotestosterone [endoplasmic reticulum] + NADH [endoplasmic reticulum] | several | - | HSD3B2 | -
HMR_2024No2: (No2) | 0.00016835 prot_P26439 [extracellular] + pmet_HMR_2024 [endoplasmic reticulum] -> androstenediol [endoplasmic reticulum] + H+ [endoplasmic reticulum] + NAD+ [endoplasmic reticulum] | several | - | HSD3B2 | -
HMR_1977No2: (No2) | 5.6632e-07 prot_P18405 [extracellular] + pmet_HMR_1977 [endoplasmic reticulum] -> 5-alpha-dihydrotestosterone [endoplasmic reticulum] + NADP+ [endoplasmic reticulum] | several | - | SRD5A1 | -
HMR_1977No3: (No3) | 5.6632e-07 prot_P31213 [extracellular] + pmet_HMR_1977 [endoplasmic reticulum] -> 5-alpha-dihydrotestosterone [endoplasmic reticulum] + NADP+ [endoplasmic reticulum] | several | - | SRD5A2 | -
HMR_1974No2: (No2) | 4.7893e-05 prot_P37059 [extracellular] + pmet_HMR_1974 [endoplasmic reticulum] -> NADP+ [endoplasmic reticulum] + testosterone [endoplasmic reticulum] | several | - | HSD17B2 | -
HMR_1974No3: (No3) | 4.7893e-05 prot_P14061 [extracellular] + pmet_HMR_1974 [endoplasmic reticulum] -> NADP+ [endoplasmic reticulum] + testosterone [endoplasmic reticulum] | several | - | HSD17B1 | -
HMR_1974No4: (No4) | 4.7893e-05 prot_Q92506 [extracellular] + pmet_HMR_1974 [endoplasmic reticulum] -> NADP+ [endoplasmic reticulum] + testosterone [endoplasmic reticulum] | several | - | ENSG00000112474 | -
HMR_1974No5: (No5) | 0.0018769 prot_P37058 [extracellular] + pmet_HMR_1974 [endoplasmic reticulum] -> NADP+ [endoplasmic reticulum] + testosterone [endoplasmic reticulum] | several | - | HSD17B3 | -
HMR_1974No6: (No6) | 0.00038052 prot_P56937 [extracellular] + pmet_HMR_1974 [endoplasmic reticulum] -> NADP+ [endoplasmic reticulum] + testosterone [endoplasmic reticulum] | several | - | HSD17B7 | -
HMR_1974No7: (No7) | 4.7893e-05 prot_Q53GQ0 [extracellular] + pmet_HMR_1974 [endoplasmic reticulum] -> NADP+ [endoplasmic reticulum] + testosterone [endoplasmic reticulum] | several | - | HSD17B12 | -
HMR_1974No8: (No8) | 0.0036075 prot_P42330 [extracellular] + pmet_HMR_1974 [endoplasmic reticulum] -> NADP+ [endoplasmic reticulum] + testosterone [endoplasmic reticulum] | several | - | AKR1C3 | -
HMR_1974No9: (No9) | 4.7893e-05 prot_Q8NBQ5 [extracellular] + pmet_HMR_1974 [endoplasmic reticulum] -> NADP+ [endoplasmic reticulum] + testosterone [endoplasmic reticulum] | several | - | HSD17B11 | -
arm_HMR_2015: (arm) | 4-androstene-3,17-dione + H+ + NADPH -> pmet_HMR_2015 | endoplasmic reticulum | - | SRD5A3 or SRD5A1 or SRD5A2 | -
HMR_2015No1: (No1) | 5.6632e-07 prot_Q9H8P0 [extracellular] + pmet_HMR_2015 [endoplasmic reticulum] -> 5alpha-androstane-3,17-dione [endoplasmic reticulum] + NADP+ [endoplasmic reticulum] | several | - | SRD5A3 | -
arm_HMR_2017: (arm) | 5alpha-androstane-3,17-dione + H+ + NADH -> pmet_HMR_2017 | endoplasmic reticulum | - | AKR1C2 or AKR1C1 or AKR1C3 or AKR1C4 | -
HMR_2017No1: (No1) | 5.4466e-07 prot_P52895 [extracellular] + pmet_HMR_2017 [endoplasmic reticulum] -> androsterone [endoplasmic reticulum] + NAD+ [endoplasmic reticulum] | several | - | AKR1C2 | -
HMR_2017No2: (No2) | 0.00047483 prot_Q04828 [extracellular] + pmet_HMR_2017 [endoplasmic reticulum] -> androsterone [endoplasmic reticulum] + NAD+ [endoplasmic reticulum] | several | - | AKR1C1 | -
HMR_2017No3: (No3) | 5.4466e-07 prot_P42330 [extracellular] + pmet_HMR_2017 [endoplasmic reticulum] -> androsterone [endoplasmic reticulum] + NAD+ [endoplasmic reticulum] | several | - | AKR1C3 | -
HMR_2017No4: (No4) | 5.4466e-07 prot_P17516 [extracellular] + pmet_HMR_2017 [endoplasmic reticulum] -> androsterone [endoplasmic reticulum] + NAD+ [endoplasmic reticulum] | several | - | AKR1C4 | -
arm_HMR_2019: (arm) | 5alpha-androstane-3,17-dione + H+ + NADPH -> pmet_HMR_2019 | endoplasmic reticulum | - | AKR1C2 or AKR1C1 or AKR1C3 or AKR1C4 | -
HMR_2019No1: (No1) | 1.5518e-06 prot_P52895 [extracellular] + pmet_HMR_2019 [endoplasmic reticulum] -> androsterone [endoplasmic reticulum] + NADP+ [endoplasmic reticulum] | several | - | AKR1C2 | -
HMR_2019No2: (No2) | 0.00019425 prot_Q04828 [extracellular] + pmet_HMR_2019 [endoplasmic reticulum] -> androsterone [endoplasmic reticulum] + NADP+ [endoplasmic reticulum] | several | - | AKR1C1 | -
HMR_2019No3: (No3) | 1.5518e-06 prot_P42330 [extracellular] + pmet_HMR_2019 [endoplasmic reticulum] -> androsterone [endoplasmic reticulum] + NADP+ [endoplasmic reticulum] | several | - | AKR1C3 | -
HMR_2019No4: (No4) | 1.5518e-06 prot_P17516 [extracellular] + pmet_HMR_2019 [endoplasmic reticulum] -> androsterone [endoplasmic reticulum] + NADP+ [endoplasmic reticulum] | several | - | AKR1C4 | -
arm_HMR_2015_REV: (reversible) (arm) | 5alpha-androstane-3,17-dione + NADP+ -> pmet_HMR_2015_REV | endoplasmic reticulum | - | SRD5A3 or SRD5A1 or SRD5A2 | -
HMR_2015_REVNo1: (reversible) (No1) | 5.6632e-07 prot_Q9H8P0 [extracellular] + pmet_HMR_2015_REV [endoplasmic reticulum] -> 4-androstene-3,17-dione [endoplasmic reticulum] + H+ [endoplasmic reticulum] + NADPH [endoplasmic reticulum] | several | - | SRD5A3 | -
HMR_2015_REVNo2: (reversible) (No2) | 5.6632e-07 prot_P18405 [extracellular] + pmet_HMR_2015_REV [endoplasmic reticulum] -> 4-androstene-3,17-dione [endoplasmic reticulum] + H+ [endoplasmic reticulum] + NADPH [endoplasmic reticulum] | several | - | SRD5A1 | -
HMR_2015_REVNo3: (reversible) (No3) | 5.6632e-07 prot_P31213 [extracellular] + pmet_HMR_2015_REV [endoplasmic reticulum] -> 4-androstene-3,17-dione [endoplasmic reticulum] + H+ [endoplasmic reticulum] + NADPH [endoplasmic reticulum] | several | - | SRD5A2 | -
HMR_2015No2: (No2) | 5.6632e-07 prot_P18405 [extracellular] + pmet_HMR_2015 [endoplasmic reticulum] -> 5alpha-androstane-3,17-dione [endoplasmic reticulum] + NADP+ [endoplasmic reticulum] | several | - | SRD5A1 | -
HMR_2015No3: (No3) | 5.6632e-07 prot_P31213 [extracellular] + pmet_HMR_2015 [endoplasmic reticulum] -> 5alpha-androstane-3,17-dione [endoplasmic reticulum] + NADP+ [endoplasmic reticulum] | several | - | SRD5A2 | -
HMR_1971No2: (No2) | 2.0425e-05 prot_P26439 [extracellular] + pmet_HMR_1971 [endoplasmic reticulum] -> 4-androstene-3,17-dione [endoplasmic reticulum] + NADH [endoplasmic reticulum] | several | - | HSD3B2 | -
HMR_1968No2: (No2) | 5.6805e-08 prot_P26439 [extracellular] + pmet_HMR_1968 [endoplasmic reticulum] -> 5-androstene-3,17-dione [endoplasmic reticulum] + H+ [endoplasmic reticulum] + NADH [endoplasmic reticulum] | several | - | HSD3B2 | -
HMR_1960No2: (No2) | 0.052411 prot_Q9BYV7 [extracellular] + pmet_HMR_1960 [endoplasmic reticulum] -> acetate [endoplasmic reticulum] + dehydroepiandrosterone [endoplasmic reticulum] + H2O [endoplasmic reticulum] + NADP+ [endoplasmic reticulum] | several | - | BCO2 | -
HMR_1944No1: (No1) | H+ [cytosol] + NADPH [cytosol] + O2 [cytosol] + pregnenolone [cytosol] + 0.0003268 prot_P05093 [extracellular] -> 17alpha-hydroxypregnenolone [cytosol] + H2O [cytosol] + NADP+ [cytosol] | several | - | CYP17A1 | -
HMR_1958No1: (No1) | 17alpha-hydroxypregnenolone [cytosol] + 2 H+ [cytosol] + 2 NADPH [cytosol] + O2 [cytosol] + 2.1701e-06 prot_P05093 [extracellular] -> acetaldehyde [cytosol] + dehydroepiandrosterone [cytosol] + 2 H2O [cytosol] + 2 NADP+ [cytosol] | several | - | CYP17A1 | -
arm_HMR_1967: (arm) | dehydroepiandrosterone + NAD+ -> pmet_HMR_1967 | cytosol | - | HSD3B1 or HSD3B2 | -
HMR_1967No1: (No1) | 5.6805e-08 prot_P14060 [extracellular] + pmet_HMR_1967 [cytosol] -> 5-androstene-3,17-dione [cytosol] + H+ [cytosol] + NADH [cytosol] | several | - | HSD3B1 | -
arm_HMR_1970: (arm) | 5-androstene-3,17-dione + H+ + NAD+ -> pmet_HMR_1970 | cytosol | - | HSD3B1 or HSD3B2 | -
HMR_1970No1: (No1) | 2.0425e-05 prot_P14060 [extracellular] + pmet_HMR_1970 [cytosol] -> 4-androstene-3,17-dione [cytosol] + NADH [cytosol] | several | - | HSD3B1 | -
arm_HMR_1973: (arm) | 4-androstene-3,17-dione + H+ + NADPH -> pmet_HMR_1973 | cytosol | - | HSD17B6 or HSD17B2 or HSD17B1 or ENSG00000112474 or HSD17B3 or HSD17B7 or HSD17B12 or AKR1C3 or HSD17B11 or HSD17B8 or ENSG00000225312 or ENSG00000228357 or ENSG00000228712 or ENSG00000232357 | -
HMR_1973No1: (No1) | 4.7893e-05 prot_O14756 [extracellular] + pmet_HMR_1973 [cytosol] -> NADP+ [cytosol] + testosterone [cytosol] | several | - | HSD17B6 | -
arm_HMR_1976: (arm) | H+ + NADPH + testosterone -> pmet_HMR_1976 | cytosol | - | SRD5A3 or SRD5A1 or SRD5A2 | -
HMR_1976No1: (No1) | 5.6632e-07 prot_Q9H8P0 [extracellular] + pmet_HMR_1976 [cytosol] -> 5-alpha-dihydrotestosterone [cytosol] + NADP+ [cytosol] | several | - | SRD5A3 | -
HMR_1978No1: (No1) | 5-alpha-dihydrotestosterone [cytosol] + H+ [cytosol] + NADPH [cytosol] + 0.0036075 prot_P17516 [extracellular] -> 5alpha-androstane-3alpha,17beta-diol [cytosol] + NADP+ [cytosol] | several | - | AKR1C4 | -
HMR_1978_REVNo1: (reversible) (No1) | 5alpha-androstane-3alpha,17beta-diol [cytosol] + NADP+ [cytosol] + 1.1067e-06 prot_P17516 [extracellular] -> 5-alpha-dihydrotestosterone [cytosol] + H+ [cytosol] + NADPH [cytosol] | several | - | AKR1C4 | -
arm_HMR_2022: (arm) | 5-alpha-dihydrotestosterone + NADH -> pmet_HMR_2022 | cytosol | - | HSD3B1 or HSD3B2 | -
HMR_2022No1: (No1) | 0.00016835 prot_P14060 [extracellular] + pmet_HMR_2022 [cytosol] -> androstenediol [cytosol] + H+ [cytosol] + NAD+ [cytosol] | several | - | HSD3B1 | -
arm_HMR_2022_REV: (reversible) (arm) | androstenediol + H+ + NAD+ -> pmet_HMR_2022_REV | cytosol | - | HSD3B1 or HSD3B2 | -
HMR_2022_REVNo1: (reversible) (No1) | 0.0023148 prot_P14060 [extracellular] + pmet_HMR_2022_REV [cytosol] -> 5-alpha-dihydrotestosterone [cytosol] + NADH [cytosol] | several | - | HSD3B1 | -
HMR_2025No1: (No1) | 5-alpha-dihydrotestosterone [cytosol] + H+ [cytosol] + sulfate [cytosol] + 4.2867e-05 prot_P08842 [extracellular] -> 5alpha-dihydrotestosterone-sulfate [cytosol] + H2O [cytosol] | several | - | STS | -
HMR_2025_REVNo1: (reversible) (No1) | 5alpha-dihydrotestosterone-sulfate [cytosol] + H2O [cytosol] + 4.2867e-05 prot_P08842 [extracellular] -> 5-alpha-dihydrotestosterone [cytosol] + H+ [cytosol] + sulfate [cytosol] | several | - | STS | -
HMR_2020_REVNo1: (reversible) (No1) | androsterone [cytosol] + H+ [cytosol] + sulfate [cytosol] + 4.2867e-05 prot_P08842 [extracellular] -> androsterone sulfate [cytosol] + H2O [cytosol] | several | - | STS | -
HMR_2020No1: (No1) | androsterone sulfate [cytosol] + H2O [cytosol] + 4.2867e-05 prot_P08842 [extracellular] -> androsterone [cytosol] + H+ [cytosol] + sulfate [cytosol] | several | - | STS | -
HMR_2022_REVNo2: (reversible) (No2) | 0.0023148 prot_P26439 [extracellular] + pmet_HMR_2022_REV [cytosol] -> 5-alpha-dihydrotestosterone [cytosol] + NADH [cytosol] | several | - | HSD3B2 | -
HMR_2022No2: (No2) | 0.00016835 prot_P26439 [extracellular] + pmet_HMR_2022 [cytosol] -> androstenediol [cytosol] + H+ [cytosol] + NAD+ [cytosol] | several | - | HSD3B2 | -
HMR_1976No2: (No2) | 5.6632e-07 prot_P18405 [extracellular] + pmet_HMR_1976 [cytosol] -> 5-alpha-dihydrotestosterone [cytosol] + NADP+ [cytosol] | several | - | SRD5A1 | -
HMR_1976No3: (No3) | 5.6632e-07 prot_P31213 [extracellular] + pmet_HMR_1976 [cytosol] -> 5-alpha-dihydrotestosterone [cytosol] + NADP+ [cytosol] | several | - | SRD5A2 | -
HMR_1973No2: (No2) | 4.7893e-05 prot_P37059 [extracellular] + pmet_HMR_1973 [cytosol] -> NADP+ [cytosol] + testosterone [cytosol] | several | - | HSD17B2 | -
HMR_1973No3: (No3) | 4.7893e-05 prot_P14061 [extracellular] + pmet_HMR_1973 [cytosol] -> NADP+ [cytosol] + testosterone [cytosol] | several | - | HSD17B1 | -
HMR_1973No4: (No4) | 4.7893e-05 prot_Q92506 [extracellular] + pmet_HMR_1973 [cytosol] -> NADP+ [cytosol] + testosterone [cytosol] | several | - | ENSG00000112474 | -
HMR_1973No5: (No5) | pmet_HMR_1973 [cytosol] + 0.0018769 prot_P37058 [extracellular] -> NADP+ [cytosol] + testosterone [cytosol] | several | - | HSD17B3 | -
HMR_1973No6: (No6) | 0.00038052 prot_P56937 [extracellular] + pmet_HMR_1973 [cytosol] -> NADP+ [cytosol] + testosterone [cytosol] | several | - | HSD17B7 | -
HMR_1973No7: (No7) | 4.7893e-05 prot_Q53GQ0 [extracellular] + pmet_HMR_1973 [cytosol] -> NADP+ [cytosol] + testosterone [cytosol] | several | - | HSD17B12 | -
HMR_1973No8: (No8) | 0.0036075 prot_P42330 [extracellular] + pmet_HMR_1973 [cytosol] -> NADP+ [cytosol] + testosterone [cytosol] | several | - | AKR1C3 | -
HMR_1973No9: (No9) | 4.7893e-05 prot_Q8NBQ5 [extracellular] + pmet_HMR_1973 [cytosol] -> NADP+ [cytosol] + testosterone [cytosol] | several | - | HSD17B11 | -
HMR_2014No1: (No1) | 4-androstene-3,17-dione [cytosol] + H+ [cytosol] + NADPH [cytosol] + 0.0027778 prot_P51857 [extracellular] -> 5alpha-androstane-3,17-dione [cytosol] + NADP+ [cytosol] | several | - | AKR1D1 | -
arm_HMR_2016: (arm) | 5alpha-androstane-3,17-dione + H+ + NADH -> pmet_HMR_2016 | cytosol | - | AKR1C2 or AKR1C1 or AKR1C3 or AKR1C4 | -
HMR_2016No1: (No1) | 5.4466e-07 prot_P52895 [extracellular] + pmet_HMR_2016 [cytosol] -> androsterone [cytosol] + NAD+ [cytosol] | several | - | AKR1C2 | -
HMR_2016No2: (No2) | 0.00047483 prot_Q04828 [extracellular] + pmet_HMR_2016 [cytosol] -> androsterone [cytosol] + NAD+ [cytosol] | several | - | AKR1C1 | -
HMR_2016No3: (No3) | 5.4466e-07 prot_P42330 [extracellular] + pmet_HMR_2016 [cytosol] -> androsterone [cytosol] + NAD+ [cytosol] | several | - | AKR1C3 | -
HMR_2016No4: (No4) | 5.4466e-07 prot_P17516 [extracellular] + pmet_HMR_2016 [cytosol] -> androsterone [cytosol] + NAD+ [cytosol] | several | - | AKR1C4 | -
arm_HMR_2018: (arm) | 5alpha-androstane-3,17-dione + H+ + NADPH -> pmet_HMR_2018 | cytosol | - | AKR1C2 or AKR1C1 or AKR1C3 or AKR1C4 | -
HMR_2018No1: (No1) | 1.5518e-06 prot_P52895 [extracellular] + pmet_HMR_2018 [cytosol] -> androsterone [cytosol] + NADP+ [cytosol] | several | - | AKR1C2 | -
HMR_2018No2: (No2) | 0.00019425 prot_Q04828 [extracellular] + pmet_HMR_2018 [cytosol] -> androsterone [cytosol] + NADP+ [cytosol] | several | - | AKR1C1 | -
HMR_2018No3: (No3) | 1.5518e-06 prot_P42330 [extracellular] + pmet_HMR_2018 [cytosol] -> androsterone [cytosol] + NADP+ [cytosol] | several | - | AKR1C3 | -
HMR_2018No4: (No4) | 1.5518e-06 prot_P17516 [extracellular] + pmet_HMR_2018 [cytosol] -> androsterone [cytosol] + NADP+ [cytosol] | several | - | AKR1C4 | -
HMR_2014_REVNo1: (reversible) (No1) | 5alpha-androstane-3,17-dione [cytosol] + NADP+ [cytosol] + 0.0014245 prot_P51857 [extracellular] -> 4-androstene-3,17-dione [cytosol] + H+ [cytosol] + NADPH [cytosol] | several | - | AKR1D1 | -
HMR_1970No2: (No2) | 2.0425e-05 prot_P26439 [extracellular] + pmet_HMR_1970 [cytosol] -> 4-androstene-3,17-dione [cytosol] + NADH [cytosol] | several | - | HSD3B2 | -
HMR_1967No2: (No2) | 5.6805e-08 prot_P26439 [extracellular] + pmet_HMR_1967 [cytosol] -> 5-androstene-3,17-dione [cytosol] + H+ [cytosol] + NADH [cytosol] | several | - | HSD3B2 | -
HMR_1969No1: (No1) | dehydroepiandrosterone [cytosol] + PAPS [cytosol] + 0.00053419 prot_P49888 [extracellular] -> dehydroepiandrosterone sulfate [cytosol] + PAP [cytosol] | several | - | SULT1E1 | -
arm_HMR_1959: (arm) | 17alpha-hydroxypregnenolone + NADPH + O2 -> pmet_HMR_1959 | cytosol | - | CYP17A1 or BCO2 | -
HMR_1959No1: (No1) | 2.1701e-06 prot_P05093 [extracellular] + pmet_HMR_1959 [cytosol] -> acetate [cytosol] + dehydroepiandrosterone [cytosol] + H2O [cytosol] + NADP+ [cytosol] | several | - | CYP17A1 | -
HMR_1959No2: (No2) | pmet_HMR_1959 [cytosol] + 0.052411 prot_Q9BYV7 [extracellular] -> acetate [cytosol] + dehydroepiandrosterone [cytosol] + H2O [cytosol] + NADP+ [cytosol] | several | - | BCO2 | -
HMR_1962No1: (No1) | 17alpha-hydroxypregnenolone [cytosol] + PAPS [cytosol] + 0.021368 prot_O00204 [extracellular] -> 17alpha-hydroxypregnenolone sulfate [cytosol] + PAP [cytosol] | several | - | SULT2B1 | -
HMR_1963No1: (No1) | 17alpha-hydroxypregnenolone sulfate [cytosol] + H2O [cytosol] + 4.2867e-05 prot_P08842 [extracellular] -> 17alpha-hydroxypregnenolone [cytosol] + H+ [cytosol] + sulfate [cytosol] | several | - | STS | -
arm_HMR_1982: (arm) | 17alpha-hydroxypregnenolone + NAD+ -> pmet_HMR_1982 | cytosol | - | HSD3B1 or HSD3B2 | -
HMR_1982No1: (No1) | 0.0023148 prot_P14060 [extracellular] + pmet_HMR_1982 [cytosol] -> H+ [cytosol] + NADH [cytosol] + pregn-5-ene-3,20-dione-17-ol [cytosol] | several | - | HSD3B1 | -
arm_HMR_1983: (arm) | pregn-5-ene-3,20-dione-17-ol -> pmet_HMR_1983 | cytosol | - | HSD3B1 or HSD3B2 | -
HMR_1983No1: (No1) | 5.6805e-08 prot_P14060 [extracellular] + pmet_HMR_1983 [cytosol] -> 17alpha-hydroxyprogesterone [cytosol] | several | - | HSD3B1 | -
HMR_1983No2: (No2) | 5.6805e-08 prot_P26439 [extracellular] + pmet_HMR_1983 [cytosol] -> 17alpha-hydroxyprogesterone [cytosol] | several | - | HSD3B2 | -
HMR_1982No2: (No2) | 0.0023148 prot_P26439 [extracellular] + pmet_HMR_1982 [cytosol] -> H+ [cytosol] + NADH [cytosol] + pregn-5-ene-3,20-dione-17-ol [cytosol] | several | - | HSD3B2 | -
HMR_1952No1: (No1) | PAPS [cytosol] + pregnenolone [cytosol] + 0.021368 prot_O00204 [extracellular] -> PAP [cytosol] + pregnenolone sulfate [cytosol] | several | - | SULT2B1 | -
HMR_1953No1: (No1) | H2O [cytosol] + pregnenolone sulfate [cytosol] + 4.2867e-05 prot_P08842 [extracellular] -> H+ [cytosol] + pregnenolone [cytosol] + sulfate [cytosol] | several | - | STS | -
arm_RE3111M: 3Beta-Hydroxy-Delta5-Steroid Dehydrogenase (arm) | H+ + NAD+ + androstenediol -> pmet_RE3111M | mitochondria | - | HSD3B1 or HSD3B2 | -
RE3111MNo1: 3Beta-Hydroxy-Delta5-Steroid Dehydrogenase (No1) | 0.0023148 prot_P14060 [extracellular] + pmet_RE3111M [mitochondria] -> NADH [mitochondria] + 5-alpha-dihydrotestosterone [mitochondria] | several | - | HSD3B1 | -
arm_RE3111M_REV: 3Beta-Hydroxy-Delta5-Steroid Dehydrogenase (reversible) (arm) | NADH + 5-alpha-dihydrotestosterone -> pmet_RE3111M_REV | mitochondria | - | HSD3B1 or HSD3B2 | -
RE3111M_REVNo1: 3Beta-Hydroxy-Delta5-Steroid Dehydrogenase (reversible) (No1) | 0.00016835 prot_P14060 [extracellular] + pmet_RE3111M_REV [mitochondria] -> H+ [mitochondria] + NAD+ [mitochondria] + androstenediol [mitochondria] | several | - | HSD3B1 | -
RE3111M_REVNo2: 3Beta-Hydroxy-Delta5-Steroid Dehydrogenase (reversible) (No2) | 0.00016835 prot_P26439 [extracellular] + pmet_RE3111M_REV [mitochondria] -> H+ [mitochondria] + NAD+ [mitochondria] + androstenediol [mitochondria] | several | - | HSD3B2 | -
RE3111MNo2: 3Beta-Hydroxy-Delta5-Steroid Dehydrogenase (No2) | 0.0023148 prot_P26439 [extracellular] + pmet_RE3111M [mitochondria] -> NADH [mitochondria] + 5-alpha-dihydrotestosterone [mitochondria] | several | - | HSD3B2 | -
RE3218LNo1: Steryl-Sulfatase (No1) | H+ [lysosome] + sulfate [lysosome] + 5-alpha-dihydrotestosterone [lysosome] + 4.2867e-05 prot_P08842 [extracellular] -> H2O [lysosome] + 5alpha-dihydrotestosterone-sulfate [lysosome] | several | - | STS | -
RE3218L_REVNo1: Steryl-Sulfatase (reversible) (No1) | H2O [lysosome] + 5alpha-dihydrotestosterone-sulfate [lysosome] + 4.2867e-05 prot_P08842 [extracellular] -> H+ [lysosome] + sulfate [lysosome] + 5-alpha-dihydrotestosterone [lysosome] | several | - | STS | -
RE3220LNo1: Steryl-Sulfatase (No1) | H+ [lysosome] + sulfate [lysosome] + androsterone [lysosome] + 4.2867e-05 prot_P08842 [extracellular] -> H2O [lysosome] + androsterone sulfate [lysosome] | several | - | STS | -
RE3220L_REVNo1: Steryl-Sulfatase (reversible) (No1) | H2O [lysosome] + androsterone sulfate [lysosome] + 4.2867e-05 prot_P08842 [extracellular] -> H+ [lysosome] + sulfate [lysosome] + androsterone [lysosome] | several | - | STS | -

Genes: CYP17A1, SULT2B1, STS, BCO2, HSD3B1, HSD3B2, SULT1E1, HSD17B6, HSD17B2, HSD17B1, ENSG00000112474, HSD17B3, HSD17B7, HSD17B12, AKR1C3, HSD17B11, HSD17B8, ENSG00000225312, ENSG00000228357, ENSG00000228712, ENSG00000232357, SRD5A3, SRD5A1, SRD5A2, AKR1C4, AKR1D1, AKR1C2, AKR1C1